One subsystem of Path2Models BMID000000140219, a genome-scale metabolic model of Klebsiella pneumoniae subsp. pneumoniae NTUH-K2044: 25 reactions and 13 genes.
The model assigns no subsystems; reactions are grouped by the KEGG pathway of their KEGG reaction, so a group may be only a fragment of its pathway. Arrows are two-way because the pipeline did not curate directions.

reaction | equation | compartment | EC | gene rule | PMID
butanoyl-CoA:acetyl-CoA C-butanoyltransferase | CoA + 3-oxohexanoyl-CoA <=> acetyl-CoA(4-) + butanoyl-CoA | intracellular | 2.3.1.155, 2.3.1.16, 2.3.1.9 | KP1_2745 or KP1_3131 or KP1_4545 or KP1_0202 or KP1_3974 | -
Hexanoyl-CoA:acetyl-CoA C-acyltransferase | CoA + 3-oxooctanoyl-CoA <=> acetyl-CoA(4-) + hexanoyl-CoA | intracellular | 2.3.1.155, 2.3.1.16, 2.3.1.9 | KP1_0202 or KP1_3974 | -
Octanoyl-CoA:acetyl-CoA C-acyltransferase | CoA + 3-oxodecanoyl-CoA <=> acetyl-CoA(4-) + octanoyl-CoA(4-) | intracellular | 2.3.1.155, 2.3.1.16, 2.3.1.9 | KP1_0202 or KP1_3974 | -
Decanoyl-CoA:acetyl-CoA C-acyltransferase | CoA + 3-oxolauroyl-CoA <=> acetyl-CoA(4-) + decanoyl-CoA | intracellular | 2.3.1.155, 2.3.1.16, 2.3.1.9 | KP1_0202 or KP1_3974 | -
Lauroyl-CoA:acetyl-CoA C-acyltransferase | CoA + 3-oxotetradecanoyl-CoA <=> acetyl-CoA(4-) + lauroyl-CoA(4-) | intracellular | 2.3.1.155, 2.3.1.16, 2.3.1.9 | KP1_0202 or KP1_3974 | -
myristoyl-CoA:acetylCoA C-myristoyltransferase | CoA + 3-oxopalmitoyl-CoA(4-) <=> acetyl-CoA(4-) + myristoyl-CoA(4-) | intracellular | 2.3.1.155, 2.3.1.16, 2.3.1.9 | KP1_0202 or KP1_3974 | -
trans-Tetradec-2-enoyl-CoA reductase | H(+) + NADPH + trans-tetradec-2-enoyl-CoA <=> myristoyl-CoA(4-) + NADP(+) | intracellular | 1.3.1.38, 1.3.1.8 | KP1_1078 | -
hexadecanoyl-CoA:NADP+ trans-2-oxidoreductase | H(+) + (E)-hexadec-2-enoyl-CoA + NADPH <=> NADP(+) + palmitoyl-CoA | intracellular | 1.3.1.38, 1.3.1.8 | KP1_1078 | -
trans-Dodec-2-enoyl-CoA reductase | H(+) + NADPH + trans-dodec-2-enoyl-CoA(4-) <=> lauroyl-CoA(4-) + NADP(+) | intracellular | 1.3.1.38, 1.3.1.8 | KP1_1078 | -
trans-Dec-2-enoyl-CoA reductase | H(+) + trans-dec-2-enoyl-CoA + NADPH <=> decanoyl-CoA + NADP(+) | intracellular | 1.3.1.38, 1.3.1.8 | KP1_1078 | -
trans-Oct-2-enoyl-CoA reductase | H(+) + NADPH + trans-oct-2-enoyl-CoA <=> octanoyl-CoA(4-) + NADP(+) | intracellular | 1.3.1.38, 1.3.1.8 | KP1_1078 | -
trans-Hex-2-enoyl-CoA reductase | H(+) + NADPH + trans-hex-2-enoyl-CoA <=> NADP(+) + hexanoyl-CoA | intracellular | 1.3.1.38, 1.3.1.8 | KP1_1078 | -
Palmitoyl-CoA hydrolase | H2O + palmitoyl-CoA <=> H(+) + palmitate + CoA | intracellular | 3.1.2.2, 3.1.2.22 | KP1_2277 or KP1_1287 or KP1_1352 or KP1_3447 | -
(S)-hydroxyhexanoyl-CoA:NAD+ oxidoreductase | H(+) + NADH(2-) + 3-oxohexanoyl-CoA <=> (S)-3-hydroxyhexanoyl-CoA + NAD(+) | intracellular | 1.1.1.211, 1.1.1.35 | KP1_0203 or KP1_3973 | -
(S)-Hydroxyhexanoyl-CoA hydro-lyase | H2O + trans-hex-2-enoyl-CoA <=> (S)-3-hydroxyhexanoyl-CoA | intracellular | 4.2.1.-, 4.2.1.17, 4.2.1.74 | KP1_0203 or KP1_2477 or KP1_3973 | -
(S)-hydroxyoctanoyl-CoA:NAD+ oxidoreductase | H(+) + NADH(2-) + 3-oxooctanoyl-CoA <=> (S)-3-hydroxyoctanoyl-CoA + NAD(+) | intracellular | 1.1.1.211, 1.1.1.35 | KP1_0203 or KP1_3973 | -
(S)-Hydroxyoctanoyl-CoA hydro-lyase | H2O + trans-oct-2-enoyl-CoA <=> (S)-3-hydroxyoctanoyl-CoA | intracellular | 4.2.1.17, 4.2.1.74 | KP1_0203 or KP1_2477 or KP1_3973 | -
(S)-hydroxydecanoyl-CoA:NAD+ oxidoreductase | H(+) + NADH(2-) + 3-oxodecanoyl-CoA <=> (S)-3-hydroxydecanoyl-CoA + NAD(+) | intracellular | 1.1.1.211, 1.1.1.35 | KP1_0203 or KP1_3973 | -
(S)-Hydroxydecanoyl-CoA hydro-lyase | H2O + trans-dec-2-enoyl-CoA <=> (S)-3-hydroxydecanoyl-CoA | intracellular | 4.2.1.17, 4.2.1.74 | KP1_0203 or KP1_2477 or KP1_3973 | -
(S)-3-hydroxydodecanoyl-CoA:NAD+ oxidoreductase | H(+) + NADH(2-) + 3-oxolauroyl-CoA <=> (S)-3-hydroxylauroyl-CoA + NAD(+) | intracellular | 1.1.1.211, 1.1.1.35 | KP1_0203 or KP1_3973 | -
(S)-3-Hydroxydodecanoyl-CoA hydro-lyase | H2O + trans-dodec-2-enoyl-CoA(4-) <=> (S)-3-hydroxylauroyl-CoA | intracellular | 4.2.1.17, 4.2.1.74 | KP1_0203 or KP1_2477 or KP1_3973 | -
(S)-3-Hydroxytetradecanoyl-CoA:NAD+ oxidoreductase | H(+) + NADH(2-) + 3-oxotetradecanoyl-CoA <=> (S)-3-hydroxytetradecanoyl-CoA + NAD(+) | intracellular | 1.1.1.211, 1.1.1.35 | KP1_0203 or KP1_3973 | -
(S)-3-Hydroxytetradecanoyl-CoA hydro-lyase | H2O + trans-tetradec-2-enoyl-CoA <=> (S)-3-hydroxytetradecanoyl-CoA | intracellular | 4.2.1.17, 4.2.1.74 | KP1_0203 or KP1_2477 or KP1_3973 | -
(S)-3-Hydroxyhexadecanoyl-CoA:NAD+ oxidoreductase | H(+) + NADH(2-) + 3-oxopalmitoyl-CoA(4-) <=> NAD(+) + (S)-3-hydroxypalmitoyl-CoA | intracellular | 1.1.1.211, 1.1.1.35 | KP1_0203 or KP1_3973 | -
(S)-3-Hydroxyhexadecanoyl-CoA hydro-lyase | H2O + (E)-hexadec-2-enoyl-CoA <=> (S)-3-hydroxypalmitoyl-CoA | intracellular | 4.2.1.17, 4.2.1.74 | KP1_0203 or KP1_2477 or KP1_3973 | -

Genes: KP1_2745, KP1_3131, KP1_4545, KP1_0202, KP1_3974, KP1_0203, KP1_3973, KP1_2477, KP1_2277, KP1_1287, KP1_1352, KP1_3447, KP1_1078

Subsystem: Fatty acid elongation